Terpenoid backbone biosynthesis in an organism or community that the file does not name
Subsystem of iMF217_v2 (mfondi/CDKL5_recombinant_production), a genome-scale metabolic model of an organism or community that the file does not name. It holds 12 reactions and 8 genes.
The model file names no subsystems; reactions are grouped by the subsystem or pathway that their identifiers have in BiGG, VMH, KEGG or MetaCyc, so a group may be only a fragment of its pathway.

1. 1-Deoxy-D-xylulose-5-phosphate isomeroreductase (rxn03958), EC 1.1.1.267
   NADP + 2-C-methyl-D-erythritol4-phosphate <-> NADPH + H+ + 1-deoxy-D-xylulose5-phosphate  (cytosol)
   Genes: PSHA_RS10030
   Note: KEGG_RID:R05688
PROTEIN_CLASS:1.1.1.267

2. CTP: 2-C-Methyl-D-erythritol 4-phosphate cytidylyltransferase (rxn03907), EC 2.7.7.60
   CTP + 2-C-methyl-D-erythritol4-phosphate <-> PPi + 4--cytidine5-diphospho-2-C-methyl-D-erythritol  (cytosol)
   Genes: PSHA_RS03345
   Note: KEGG_RID:R05633
PROTEIN_CLASS:2.7.7.60

3. ATP: 4-(Cytidine 5'-diphospho)-2-C-methyl-D-erythritol (rxn03908), EC 2.7.1.148
   ATP + 4--cytidine5-diphospho-2-C-methyl-D-erythritol <-> ADP + 2-phospho-4--cytidine5-diphospho-2-C-methyl-D-erythritol  (cytosol)
   Genes: PSHA_RS05195
   Note: KEGG_RID:R05634
PROTEIN_CLASS:2.7.1.148

4. 2-Phospho-4-(cytidine 5'-diphospho)-2-C-methyl-D-erythritol (rxn03910), EC 4.6.1.12
   2-phospho-4--cytidine5-diphospho-2-C-methyl-D-erythritol <-> CMP + 2-C-methyl-D-erythritol2-4-cyclodiphosphate  (cytosol)
   Genes: PSHA_RS03350
   Note: KEGG_RID:R05637
PROTEIN_CLASS:4.6.1.12

5. 1-hydroxy-2-methyl-2-(E)-butenyl 4-diphosphate reductase (ipdp) (rxn08756), EC 1.17.1.2
   NADH + H+ + 1-Hydroxy-2-methyl-2-butenyl 4-diphosphate <-> H2O + NAD + Isopentenyldiphosphate  (cytosol)
   Genes: PSHA_RS04495
   Note: KEGG_RID:R08209

6. trans,trans-Farnesyl-diphosphate:isopentenyl-diphosphate (rxn01486), EC 2.5.1.29
   Isopentenyldiphosphate + Farnesyldiphosphate -> PPi + Geranylgeranyl diphosphate  (cytosol)
   Genes: PSHA_RS13075 or PSHA_RS11650
   Note: KEGG_RID:R02061
PROTEIN_CLASS:2.5.1.29

7. Geranyl-diphosphate:isopentenyl-diphosphate geranyltrans-transferase (rxn01466), EC 2.5.1.10
   Isopentenyldiphosphate + Geranyldiphosphate -> PPi + Farnesyldiphosphate  (cytosol)
   Genes: (PSHA_RS13075 and PSHA_RS11650) or PSHA_RS11650
   Note: KEGG_RID:R02003
PROTEIN_CLASS:2.5.1.10

8. di-trans,poly-cis-Decaprenyl-diphosphate:isopentenyl-diphosphate (rxn04308), EC 2.5.1.31
   7 Isopentenyldiphosphate + trans,trans,cis-Geranylgeranyl diphosphate -> 7 PPi + Bactoprenyl diphosphate  (cytosol)
   Genes: PSHA_RS10040
   Note: KEGG_RID:R06447
PROTEIN_CLASS:2.5.1.31

9. Dimethylallyl-diphosphate:isopentenyl-diphosphate (rxn01213), EC 2.5.1.1
   Isopentenyldiphosphate + DMAPP -> PPi + Geranyldiphosphate  (cytosol)
   Genes: (PSHA_RS13075 and PSHA_RS11650) or PSHA_RS11650
   Note: KEGG_RID:R01658
PROTEIN_CLASS:2.5.1.10

10. 1-hydroxy-2-methyl-2-(E)-butenyl 4-diphosphate reductase (dmpp) (rxn08352), EC 1.17.1.2
   NADH + H+ + 1-Hydroxy-2-methyl-2-butenyl 4-diphosphate <-> H2O + NAD + DMAPP  (cytosol)
   Genes: PSHA_RS04495
   Note: KEGG_RID:R08210

11. dimethyallyl diphosphate:NADP+ oxidoreductase (rxn04996), EC 1.17.1.2
   H2O + NADP + DMAPP <-> NADPH + H+ + 1-Hydroxy-2-methyl-2-butenyl 4-diphosphate  (cytosol)
   Genes: PSHA_RS04495
   Note: KEGG_RID:R07219
PROTEIN_CLASS:1.17.1.2

12. isopentenyl-diphosphate:NAD(P)+ oxidoreductase (rxn04113), EC 1.17.1.2
   NADPH + H+ + 1-Hydroxy-2-methyl-2-butenyl 4-diphosphate -> H2O + NADP + Isopentenyldiphosphate  (cytosol)
   Genes: PSHA_RS04495
   Note: KEGG_RID:R05884
PROTEIN_CLASS:1.17.1.2